A KEGG organism pathway
Organism: Nitrincola iocasae (Prokaryotes > Bacteria > other Gammaproteobacteria > Nitrincola)
Genes are placed on KEGG's reference pathway by orthology. The organism may not use every step.

[Reaction sequence 1]
Step 1: Catechol => 2-Hydroxymuconate semialdehyde. Catechol + Oxygen <=> 2-Hydroxymuconate semialdehyde (R00816, EC 1.13.11.2). Catalysed by catechol 2,3-dioxygenase: F5I99_10120, F5I99_10540.
Step 2: 2-Hydroxymuconate semialdehyde => 2-Hydroxymuconate. 2-Hydroxymuconate semialdehyde + NAD+ + H2O <=> 2-Hydroxymuconate + NADH + H+ (R02762, EC 1.2.1.85). Catalysed by aminomuconate-semialdehyde/2-hydroxymuconate-6-semialdehyde dehydrogenase: F5I99_10115, F5I99_10525.
Step 3: 2-Hydroxymuconate <=> gamma-Oxalocrotonate (R03966, EC 5.3.2.6). Catalysed by 4-oxalocrotonate tautomerase: F5I99_10080, F5I99_10500, F5I99_11835.
Step 4: gamma-Oxalocrotonate => 2-Hydroxy-2,4-pentadienoate. gamma-Oxalocrotonate <=> 2-Hydroxy-2,4-pentadienoate + CO2 (R02602, EC 4.1.1.77). Catalysed by 2-oxo-3-hexenedioate decarboxylase: dmpH (F5I99_10090), dmpH (F5I99_10505).
Alternative to steps 2-4: 2-Hydroxymuconate semialdehyde => 2-Hydroxy-2,4-pentadienoate. 2-Hydroxy-2,4-pentadienoate + Formate <=> 2-Hydroxymuconate semialdehyde + H2O (R02604, EC 3.7.1.9). Catalysed by 2-hydroxymuconate-semialdehyde hydrolase: F5I99_10110.
Step 5: 2-Hydroxy-2,4-pentadienoate => 4-Hydroxy-2-oxopentanoate. 2-Hydroxy-2,4-pentadienoate + H2O <=> 4-Hydroxy-2-oxopentanoate (R02601, EC 4.2.1.80). Catalysed by 2-oxopent-4-enoate/cis-2-oxohex-4-enoate hydratase: dmpE (F5I99_10105), dmpE (F5I99_10520).
Step 6: 4-Hydroxy-2-oxopentanoate => Pyruvate + Acetaldehyde. Acetaldehyde + Pyruvate <=> 4-Hydroxy-2-oxopentanoate (R00750, EC 4.1.3.39). Catalysed by 4-hydroxy-2-oxovalerate/4-hydroxy-2-oxohexanoate aldolase: dmpG (F5I99_02020), dmpG (F5I99_10095), dmpG (F5I99_10510).
Step 7: Acetaldehyde => Acetyl-CoA. Acetaldehyde + CoA + NAD+ <=> Acetyl-CoA + NADH + H+ (R00228, EC 1.2.1.10). Catalysed by acetaldehyde/propanal dehydrogenase: F5I99_02025, F5I99_10100, F5I99_10515.
Step 8: New starting compound: 4-Methylcatechol => 2-Hydroxy-5-methyl-cis,cis-muconic semialdehyde. 4-Methylcatechol + Oxygen <=> 2-Hydroxy-5-methyl-cis,cis-muconic semialdehyde (R05295, EC 1.13.11.2). Catalysed by catechol 2,3-dioxygenase: F5I99_10120, F5I99_10540.
Step 9: 2-Hydroxy-5-methyl-cis,cis-muconic semialdehyde => 2-Hydroxy-5-methyl-cis,cis-muconate. 2-Hydroxy-5-methyl-cis,cis-muconic semialdehyde + NAD+ + H2O <=> 2-Hydroxy-5-methyl-cis,cis-muconate + NADH + H+ (R05353, EC 1.2.1.85). Catalysed by aminomuconate-semialdehyde/2-hydroxymuconate-6-semialdehyde dehydrogenase: F5I99_10115, F5I99_10525.
Step 10: 2-Hydroxy-5-methyl-cis,cis-muconate <=> 2-Oxo-5-methyl-cis-muconate (R05389, EC 5.3.2.6). Catalysed by 4-oxalocrotonate tautomerase: F5I99_10080, F5I99_10500, F5I99_11835.
Step 11: 2-Oxo-5-methyl-cis-muconate => 2-Hydroxy-cis-hex-2,4-dienoate. 2-Oxo-5-methyl-cis-muconate <=> 2-Hydroxy-cis-hex-2,4-dienoate + CO2 (R05374, EC 4.1.1.77). Catalysed by 2-oxo-3-hexenedioate decarboxylase: dmpH.
Alternative to steps 9-11: 2-Hydroxy-5-methyl-cis,cis-muconic semialdehyde => 2-Hydroxy-cis-hex-2,4-dienoate. 2-Hydroxy-5-methyl-cis,cis-muconic semialdehyde + H2O <=> Formate + 2-Hydroxy-cis-hex-2,4-dienoate (R05865, EC 3.7.1.9). Catalysed by 2-hydroxymuconate-semialdehyde hydrolase: F5I99_10110.
Step 12: 2-Hydroxy-cis-hex-2,4-dienoate => 4-Hydroxy-2-oxohexanoic acid. 2-Hydroxy-cis-hex-2,4-dienoate + H2O <=> 4-Hydroxy-2-oxohexanoic acid (R05864, EC 4.2.1.132). Catalysed by 2-oxopent-4-enoate/cis-2-oxohex-4-enoate hydratase: dmpE.
Step 13: 4-Hydroxy-2-oxohexanoic acid => Pyruvate + Propanal. Propanal + Pyruvate <=> 4-Hydroxy-2-oxohexanoic acid (R05298, EC 4.1.3.43). Catalysed by 4-hydroxy-2-oxovalerate/4-hydroxy-2-oxohexanoate aldolase: dmpG.
Step 14: Propanal => Propanoyl-CoA. Propanal + NAD+ + CoA <=> Propanoyl-CoA + NADH + H+ (R09097, EC 1.2.1.87). Catalysed by acetaldehyde/propanal dehydrogenase: F5I99_02025, F5I99_10100, F5I99_10515.

[Reaction sequence 2]
Step 1: Benzene => Phenol. Benzene + Oxygen + NADH + H+ <=> Phenol + NAD+ + H2O (R10042, EC 1.14.13.244). Catalysed by phenol/toluene 2-monooxygenase (NADH) P3/A3: F5I99_10140; phenol/toluene 2-monooxygenase (NADH) P1/A1: F5I99_10150; phenol/toluene 2-monooxygenase (NADH) P2/A2: F5I99_10145; phenol/toluene 2-monooxygenase (NADH) P4/A4: F5I99_10135; phenol/toluene 2-monooxygenase (NADH) P5/A5: F5I99_10130; phenol/toluene 2-monooxygenase (NADH) P0/A0: F5I99_10155.
Step 2: Phenol => Catechol. Phenol + Oxygen + NADH + H+ <=> Catechol + NAD+ + H2O (R10043, EC 1.14.13.244). Catalysed by phenol/toluene 2-monooxygenase (NADH) P3/A3: F5I99_10140; phenol/toluene 2-monooxygenase (NADH) P1/A1: F5I99_10150; phenol/toluene 2-monooxygenase (NADH) P2/A2: F5I99_10145; phenol/toluene 2-monooxygenase (NADH) P4/A4: F5I99_10135; phenol/toluene 2-monooxygenase (NADH) P5/A5: F5I99_10130; phenol/toluene 2-monooxygenase (NADH) P0/A0: F5I99_10155.

[Further reactions]
2-Hydroxy-6-ketononatrienedioate => 2-Hydroxy-2,4-pentadienoate. 2-Hydroxy-6-ketononatrienedioate + H2O <=> 2-Hydroxy-2,4-pentadienoate + Fumarate (R06789, EC 3.7.1.14). Catalysed by 2-hydroxy-6-oxonona-2,4-dienedioate hydrolase: F5I99_08970.
Succinate + 2-Hydroxy-2,4-pentadienoate => 2-Hydroxy-6-oxonona-2,4-diene-1,9-dioate. 2-Hydroxy-2,4-pentadienoate + Succinate <=> 2-Hydroxy-6-oxonona-2,4-diene-1,9-dioate + H2O (R02603, EC 3.7.1.14). Catalysed by 2-hydroxy-6-oxonona-2,4-dienedioate hydrolase: F5I99_08970.
2-Carboxy-2,5-dihydro-5-oxofuran-2-acetate => 2-Oxo-2,3-dihydrofuran-5-acetate. 2-Carboxy-2,5-dihydro-5-oxofuran-2-acetate <=> 2-Oxo-2,3-dihydrofuran-5-acetate + CO2 (R03470, EC 4.1.1.44). Catalysed by 4-carboxymuconolactone decarboxylase: F5I99_18470.
2,3-Dihydroxytoluene => 2-Hydroxy-6-keto-2,4-heptadienoate. 2,3-Dihydroxytoluene + Oxygen <=> 2-Hydroxy-6-keto-2,4-heptadienoate (R04089, EC 1.13.11.2). Catalysed by catechol 2,3-dioxygenase: F5I99_10120, F5I99_10540.
Toluene => o-Cresol. Toluene + Oxygen + NADH + H+ <=> o-Cresol + NAD+ + H2O (R03560, EC 1.14.13.243). Catalysed by phenol/toluene 2-monooxygenase (NADH) P3/A3: F5I99_10140; phenol/toluene 2-monooxygenase (NADH) P1/A1: F5I99_10150; phenol/toluene 2-monooxygenase (NADH) P2/A2: F5I99_10145; phenol/toluene 2-monooxygenase (NADH) P4/A4: F5I99_10135; phenol/toluene 2-monooxygenase (NADH) P5/A5: F5I99_10130; phenol/toluene 2-monooxygenase (NADH) P0/A0: F5I99_10155.
o-Cresol => 2,3-Dihydroxytoluene. o-Cresol + Oxygen + NADH + H+ <=> 2,3-Dihydroxytoluene + NAD+ + H2O (R03608, EC 1.14.13.243). Catalysed by phenol/toluene 2-monooxygenase (NADH) P3/A3: F5I99_10140; phenol/toluene 2-monooxygenase (NADH) P1/A1: F5I99_10150; phenol/toluene 2-monooxygenase (NADH) P2/A2: F5I99_10145; phenol/toluene 2-monooxygenase (NADH) P4/A4: F5I99_10135; phenol/toluene 2-monooxygenase (NADH) P5/A5: F5I99_10130; phenol/toluene 2-monooxygenase (NADH) P0/A0: F5I99_10155.
Phenol => 4-Hydroxybenzoate. 4-Hydroxybenzoate <=> Phenol + CO2 (R01238, EC 4.1.1.61). Catalysed by flavin prenyltransferase: F5I99_03235.
3-Vinylcatechol => 2-Hydroxy-6-oxoocta-2,4,7-trienoate. 3-Vinylcatechol + Oxygen <=> 2-Hydroxy-6-oxoocta-2,4,7-trienoate (R05404, EC 1.13.11.2). Catalysed by catechol 2,3-dioxygenase: F5I99_10120, F5I99_10540.
2-Hydroxy-6-oxoocta-2,4,7-trienoate => Acrylic acid + 2-Hydroxy-2,4-pentadienoate. 2-Hydroxy-6-oxoocta-2,4,7-trienoate + H2O <=> 2-Hydroxy-2,4-pentadienoate + Acrylic acid (R05362, EC 3.7.1.9). Catalysed by 2-hydroxymuconate-semialdehyde hydrolase: F5I99_10110.
1-Hydroxymethylnaphthalene => 1-Naphthaldehyde. 1-Hydroxymethylnaphthalene + NAD+ <=> 1-Naphthaldehyde + NADH + H+ (R06917, EC 1.1.1.1). Catalysed by S-(hydroxymethyl)glutathione dehydrogenase / alcohol dehydrogenase: F5I99_12170; alcohol dehydrogenase: yiaY (F5I99_14125).
(2-Naphthyl)methanol => 2-Naphthaldehyde. (2-Naphthyl)methanol + NAD+ <=> 2-Naphthaldehyde + NADH + H+ (R06927, EC 1.1.1.1). Catalysed by S-(hydroxymethyl)glutathione dehydrogenase / alcohol dehydrogenase: F5I99_12170; alcohol dehydrogenase: yiaY.

This pathway is Degradation of aromatic compounds - Nitrincola iocasae.
KEGG pathway nik01220
Class: Pathway map

[Modules complete in this genome]
Benzene degradation, benzene => catechol (M00548)
Catechol meta-cleavage, catechol => acetyl-CoA / 4-methylcatechol => propanoyl-CoA (M00569)
